Reactions with no subsystem in Muricauda ruestringensis (strain DSM 13258 / LMG 19739 / B1) (part 2 of 5)
Subsystem of Path2Models BMID000000140577, a genome-scale metabolic model of Muricauda ruestringensis (strain DSM 13258 / LMG 19739 / B1). It holds 763 reactions and 497 genes.

reaction | equation | compartment | EC | gene rule | PMID
MNXR37890_i | H(+) + cis-vaccenate + holo-[acyl-carrier protein] ⇌ a cis-vaccenoyl-[acp] + H2O | intracellular | 3.1.2.14 | - | -
MNXR64031_i | H(+) + a cis,cis-delta13,25-3-oxo-C44:2-[acp] + NADPH ⇌ a cis,cis-delta13,25-3-hydroxyC44:2-[acp] + NADP(+) | intracellular | 1.1.1.100 | MetaCyc_GI6V_3155_MONOMER or MetaCyc_GI6V_92_MONOMER or MetaCyc_GI6V_458_MONOMER or MetaCyc_GI6V_707_MONOMER or MetaCyc_GI6V_945_MONOMER or MetaCyc_GI6V_1232_MONOMER or MetaCyc_GI6V_1582_MONOMER or MetaCyc_GI6V_2672_MONOMER or MetaCyc_GI6V_2725_MONOMER or MetaCyc_GI6V_2799_MONOMER or MetaCyc_GI6V_2993_MONOMER | -
MNXR64012_i | H(+) + a cis-delta19-3-oxo-C38:1-[acp] + NADPH ⇌ a cis-delta19-3-hydroxyC38:1-[acp] + NADP(+) | intracellular | 1.1.1.100 | MetaCyc_GI6V_3155_MONOMER | -
MNXR64043_i | H(+) + a cis-delta21-3-oxo-C40:1-[acp] + NADPH ⇌ a cis-delta21-3-hydroxyC40:1-[acp] + NADP(+) | intracellular | 1.1.1.100 | MetaCyc_GI6V_3155_MONOMER | -
MNXR23882_i | H(+) + NADPH + a 3-oxo-palmitoyl-[acp] ⇌ an (R)-3-hydroxypalmitoyl-[acp] + NADP(+) | intracellular | 1.1.1.100 | MetaCyc_GI6V_3155_MONOMER | -
MNXR20008_i | H2O + a trans hexadecenoyl-[acp] ⇌ an (R)-3-hydroxypalmitoyl-[acp] | intracellular | 4.2.1.59 | - | -
MNXR64021_i | H(+) + a cis-delta11-3-oxo-C30:1-[acp] + NADPH ⇌ a cis-delta11-3-hydroxyC30:1-[acp] + NADP(+) | intracellular | 1.1.1.100 | MetaCyc_GI6V_3155_MONOMER | -
MNXR64035_i | H(+) + a cis-delta9-3-oxo-C28:1-[acp] + NADPH ⇌ a cis-delta9-3-hydroxyC28:1-[acp] + NADP(+) | intracellular | 1.1.1.100 | MetaCyc_GI6V_3155_MONOMER | -
MNXR64079_i | H(+) + a cis,cis-delta17,29-3-oxo-C48:2-[acp] + NADPH ⇌ a cis,cis-delta17,29-3-hydroxyC48:2-[acp] + NADP(+) | intracellular | 1.1.1.100 | MetaCyc_GI6V_3155_MONOMER or MetaCyc_GI6V_92_MONOMER or MetaCyc_GI6V_458_MONOMER or MetaCyc_GI6V_707_MONOMER or MetaCyc_GI6V_945_MONOMER or MetaCyc_GI6V_1232_MONOMER or MetaCyc_GI6V_1582_MONOMER or MetaCyc_GI6V_2672_MONOMER or MetaCyc_GI6V_2725_MONOMER or MetaCyc_GI6V_2799_MONOMER or MetaCyc_GI6V_2993_MONOMER | -
MNXR21506_i | H(+) + a 3-oxo-glutaryl-[acp] methyl ester + NADPH ⇌ a 3R-hydroxyglutaryl-[acp] methyl ester + NADP(+) | intracellular | 1.1.1.100 | MetaCyc_GI6V_3155_MONOMER | -
MNXR21507_i | a 3R-hydroxyglutaryl-[acp] methyl ester ⇌ an enoylglutaryl-[acp] methyl ester + H2O | intracellular | 4.2.1.59 | - | -
MNXR21508_i | H(+) + an enoylglutaryl-[acp] methyl ester + NADPH ⇌ a glutaryl-[acp] methyl ester + NADP(+) | intracellular | 1.3.1.10 | - | -
MNXR37413_i | a 3-oxo-pimelyl-[acp] methyl ester + CO(2) + holo-[acyl-carrier protein] ⇌ a glutaryl-[acp] methyl ester + a malonyl-[acp] | intracellular | 2.3.1.41 | MetaCyc_GI6V_1281_MONOMER | -
MNXR64046_i | a cis,cis-delta11,23-C42:2-[acp] + a malonyl-[acp] ⇌ a cis,cis-delta13,25-3-oxo-C44:2-[acp] + CO(2) + holo-[acyl-carrier protein] | intracellular | 2.3.1.179 | MetaCyc_GI6V_1221_MONOMER | -
MNXR64060_i | a cis,cis-delta13,25-C44:2-[acp] + a malonyl-[acp] ⇌ a cis,cis-delta15,27-3-oxo-C46:2-[acp] + CO(2) + holo-[acyl-carrier protein] | intracellular | 2.3.1.179 | MetaCyc_GI6V_1221_MONOMER | -
MNXR64065_i | H(+) + a cis,cis-delta15,27-3-oxo-C46:2-[acp] + NADPH ⇌ a cis,cis-delta15,27-3-hydroxyC46:2-[acp] + NADP(+) | intracellular | 1.1.1.100 | MetaCyc_GI6V_3155_MONOMER or MetaCyc_GI6V_92_MONOMER or MetaCyc_GI6V_458_MONOMER or MetaCyc_GI6V_707_MONOMER or MetaCyc_GI6V_945_MONOMER or MetaCyc_GI6V_1232_MONOMER or MetaCyc_GI6V_1582_MONOMER or MetaCyc_GI6V_2672_MONOMER or MetaCyc_GI6V_2725_MONOMER or MetaCyc_GI6V_2799_MONOMER or MetaCyc_GI6V_2993_MONOMER | -
MNXR23888_i | H(+) + a 3-oxo-petroslinoyl-[acp] + NADPH ⇌ a (R)-3-hydroxypetroselinoyl-[acp] + NADP(+) | intracellular | 1.1.1.100 | MetaCyc_GI6V_3155_MONOMER | -
MNXR64039_i | H(+) + a cis-delta13-3-oxo-C32:1-[acp] + NADPH ⇌ a cis-delta13-3-hydroxyC32:1-[acp] + NADP(+) | intracellular | 1.1.1.100 | MetaCyc_GI6V_3155_MONOMER | -
MNXR64051_i | H(+) + a cis-delta15-3-oxo-C34:1-[acp] + NADPH ⇌ a cis-delta15-3-hydroxyC34:1-[acp] + NADP(+) | intracellular | 1.1.1.100 | MetaCyc_GI6V_3155_MONOMER | -
MNXR64059_i | H(+) + a cis,cis-delta19,37-3-oxo-C56:2-[acp] + NADPH ⇌ a cis,cis-delta19,37-3-hydroxy-C56:2-[acp] + NADP(+) | intracellular | 1.1.1.100 | MetaCyc_GI6V_3155_MONOMER or MetaCyc_GI6V_92_MONOMER or MetaCyc_GI6V_458_MONOMER or MetaCyc_GI6V_707_MONOMER or MetaCyc_GI6V_945_MONOMER or MetaCyc_GI6V_1232_MONOMER or MetaCyc_GI6V_1582_MONOMER or MetaCyc_GI6V_2672_MONOMER or MetaCyc_GI6V_2725_MONOMER or MetaCyc_GI6V_2799_MONOMER or MetaCyc_GI6V_2993_MONOMER | -
MNXR64073_i | H(+) + a cis,cis-delta9,27-3-oxo-C46:2-[acp] + NADPH ⇌ a cis,cis-delta9,27-3-hydroxyC46:2-[acp] + NADP(+) | intracellular | 1.1.1.100 | MetaCyc_GI6V_3155_MONOMER or MetaCyc_GI6V_92_MONOMER or MetaCyc_GI6V_458_MONOMER or MetaCyc_GI6V_707_MONOMER or MetaCyc_GI6V_945_MONOMER or MetaCyc_GI6V_1232_MONOMER or MetaCyc_GI6V_1582_MONOMER or MetaCyc_GI6V_2672_MONOMER or MetaCyc_GI6V_2725_MONOMER or MetaCyc_GI6V_2799_MONOMER or MetaCyc_GI6V_2993_MONOMER | -
MNXR64052_i | H(+) + a cis-delta7-3-oxo-C26:1-[acp] + NADPH ⇌ a cis-delta7-3-hydroxyC26:1-[acp] + NADP(+) | intracellular | 1.1.1.100 | MetaCyc_GI6V_3155_MONOMER | -
MNXR23878_i | H(+) + NADPH + a 3-oxo-myristoyl-[acp] ⇌ NADP(+) + an (3R)-3-hydroxymyristoyl-[acp] | intracellular | 1.1.1.100 | MetaCyc_GI6V_3155_MONOMER | -
MNXR38093_i | H(+) + UDP-2,3-bis(3-hydroxytetradecanoyl)-D-glucosamine(2-) + holo-[acyl-carrier protein] ⇌ UDP-3-O-[(3R)-3-hydroxytetradecanoyl]-D-glucosamine(1-) + an (3R)-3-hydroxymyristoyl-[acp] | intracellular | 2.3.1.191 | MetaCyc_GI6V_3149_MONOMER or MetaCyc_GI6V_3153_MONOMER | -
MNXR23879_i | H2O + a trans tetradec-2-enoyl-[acp] ⇌ an (3R)-3-hydroxymyristoyl-[acp] | intracellular | 4.2.1.59 | MetaCyc_GI6V_3150_MONOMER | -
MNXR38095_i | UDP-N-acetyl-alpha-D-glucosamine(2-) + an (3R)-3-hydroxymyristoyl-[acp] ⇌ UDP-3-O-[(3R)-3-hydroxytetradecanoyl]-N-acetyl-alpha-D-glucosamine + holo-[acyl-carrier protein] | intracellular | 2.3.1.129 | MetaCyc_GI6V_3151_MONOMER | -
MNXR64087_i | a cis,cis-delta17,29-C48:2-[acp] + a malonyl-[acp] ⇌ a cis,cis-delta19,31-3-oxo-C50:2-[acp] + CO(2) + holo-[acyl-carrier protein] | intracellular | 2.3.1.179 | MetaCyc_GI6V_1221_MONOMER | -
MNXR64055_i | a cis,cis-delta17,35-C54:2-[acp] + a malonyl-[acp] ⇌ a cis,cis-delta19,37-3-oxo-C56:2-[acp] + CO(2) + holo-[acyl-carrier protein] | intracellular | 2.3.1.179 | MetaCyc_GI6V_1221_MONOMER | -
MNXR64023_i | a cis,cis-delta7,19-C38:2-[acp] + a malonyl-[acp] ⇌ a cis,cis-delta9,21-3-oxo-C40:2-[acp] + CO(2) + holo-[acyl-carrier protein] | intracellular | 2.3.1.179 | MetaCyc_GI6V_1221_MONOMER | -
MNXR64037_i | H(+) + a cis,cis-delta9,21-3-oxo-C40:2-[acp] + NADPH ⇌ a cis,cis-delta9,21-3-hydroxyC40:2-[acp] + NADP(+) | intracellular | 1.1.1.100 | MetaCyc_GI6V_3155_MONOMER or MetaCyc_GI6V_92_MONOMER or MetaCyc_GI6V_458_MONOMER or MetaCyc_GI6V_707_MONOMER or MetaCyc_GI6V_945_MONOMER or MetaCyc_GI6V_1232_MONOMER or MetaCyc_GI6V_1582_MONOMER or MetaCyc_GI6V_2672_MONOMER or MetaCyc_GI6V_2725_MONOMER or MetaCyc_GI6V_2799_MONOMER or MetaCyc_GI6V_2993_MONOMER | -
MNXR24130_i | H(+) + a 3-oxo-cis-Δ5-dodecenoyl-[acp] + NADPH ⇌ a 3R-hydroxy cis Δ5-dodecenoyl-[acp] + NADP(+) | intracellular | 1.1.1.100 | MetaCyc_GI6V_3155_MONOMER or MetaCyc_GI6V_92_MONOMER or MetaCyc_GI6V_458_MONOMER or MetaCyc_GI6V_707_MONOMER or MetaCyc_GI6V_945_MONOMER or MetaCyc_GI6V_1232_MONOMER or MetaCyc_GI6V_1582_MONOMER or MetaCyc_GI6V_2672_MONOMER or MetaCyc_GI6V_2725_MONOMER or MetaCyc_GI6V_2799_MONOMER or MetaCyc_GI6V_2993_MONOMER | -
MNXR24131_i | a trans-Δ3-cis-Δ5-dodecenoyl-[acp] + H2O ⇌ a 3R-hydroxy cis Δ5-dodecenoyl-[acp] | intracellular | 4.2.1.59 | - | -
MNXR64011_i | H(+) + a cis,cis-delta13,31-3-oxo-C50:2-[acp] + NADPH ⇌ a cis,cis-delta13,31-3-hydroxy C50:2-[acp] + NADP(+) | intracellular | 1.1.1.100 | MetaCyc_GI6V_3155_MONOMER or MetaCyc_GI6V_92_MONOMER or MetaCyc_GI6V_458_MONOMER or MetaCyc_GI6V_707_MONOMER or MetaCyc_GI6V_945_MONOMER or MetaCyc_GI6V_1232_MONOMER or MetaCyc_GI6V_1582_MONOMER or MetaCyc_GI6V_2672_MONOMER or MetaCyc_GI6V_2725_MONOMER or MetaCyc_GI6V_2799_MONOMER or MetaCyc_GI6V_2993_MONOMER | -
MNXR23868_i | H(+) + NADPH + a 3-oxo-octanoyl-[acp] ⇌ a (R)-3-hydroxyoctanoyl-[acp] + NADP(+) | intracellular | 1.1.1.100 | MetaCyc_GI6V_3155_MONOMER | -
MNXR20007_i | H2O + a trans oct-2-enoyl-[acp] ⇌ a (R)-3-hydroxyoctanoyl-[acp] | intracellular | 4.2.1.59 | - | -
MNXR23871_i | H(+) + NADPH + a 3-oxo-decanoyl-[acp] ⇌ NADP(+) + an (R)-3-hydroxydecanoyl-[acp] | intracellular | 1.1.1.100 | MetaCyc_GI6V_3155_MONOMER | -
MNXR20342_i | H2O + a trans-Δ2-decenoyl-[acp] ⇌ an (R)-3-hydroxydecanoyl-[acp] | intracellular | 4.2.1.59 | - | -
MNXR23874_i | H(+) + NADPH + a 3-oxo-dodecanoyl-[acp] ⇌ a (R)-3-hydroxydodecanoyl-[acp] + NADP(+) | intracellular | 1.1.1.100 | MetaCyc_GI6V_3155_MONOMER | -
MNXR23875_i | H2O + a trans dodec-2-enoyl-[acp] ⇌ a (R)-3-hydroxydodecanoyl-[acp] | intracellular | 4.2.1.59 | - | -
MNXR64075_i | H(+) + a cis,cis-delta11,23-3-oxo-C42:2-[acp] + NADPH ⇌ a cis,cis-delta11,23-3-hydroxyC42:2-[acp] + NADP(+) | intracellular | 1.1.1.100 | MetaCyc_GI6V_3155_MONOMER or MetaCyc_GI6V_92_MONOMER or MetaCyc_GI6V_458_MONOMER or MetaCyc_GI6V_707_MONOMER or MetaCyc_GI6V_945_MONOMER or MetaCyc_GI6V_1232_MONOMER or MetaCyc_GI6V_1582_MONOMER or MetaCyc_GI6V_2672_MONOMER or MetaCyc_GI6V_2725_MONOMER or MetaCyc_GI6V_2799_MONOMER or MetaCyc_GI6V_2993_MONOMER | -
NADPH:quinone oxidoreductase | H(+) + a quinone + NADPH ⇌ a quinol + NADP(+) | intracellular | 1.6.5.10, 1.6.5.2 | MetaCyc_GI6V_461_MONOMER or MetaCyc_GI6V_2928_MONOMER or MetaCyc_GI6V_2925_MONOMER | -
MNXR64180_i | a quinone + shikimate ⇌ a quinol + 3-Dehydroshikimate | intracellular | 1.1.5.8 | MetaCyc_GI6V_288_MONOMER | -
MNXR63883_i | H(+) + NADPH + 4-nitrobenzaldehyde ⇌ NADP(+) + 4-nitrobenzyl alcohol | intracellular | 1.1.1.91 | MetaCyc_GI6V_2914_MONOMER | -
MNXR61881_i | H(+) + an aromatic aldehyde + NADPH ⇌ phenol + NADP(+) | intracellular | 1.1.1.91 | MetaCyc_GI6V_2914_MONOMER | -
aryl-sulfate sulfohydrolase | H(+) + phenol + sulfate ⇌ aryl sulfate + H2O | intracellular | 3.1.6.1 | MetaCyc_GI6V_423_MONOMER or MetaCyc_GI6V_2845_MONOMER or MetaCyc_GI6V_2938_MONOMER | -
phenyl acetate acetylhydrolase | H2O + phenyl acetate ⇌ H(+) + acetate + phenol | intracellular | 3.1.1.2 | MetaCyc_GI6V_2874_MONOMER | -
O3-acetyl-L-serine:thiosulfate 2-amino-2-carboxyethyltransferase (reducing, L-cysteine-forming) | H(+) + thioredoxin + trioxidosulfanidosulfate(1-) + O-acetyl-L-serine zwitterion ⇌ thioredoxin disulfide + acetate + L-cysteine zwitterion + HSO(3)(-) | intracellular | 2.5.1.47, 2.5.1.49, 4.2.99.8 | Murru_3125 or Murru_1953 or Murru_2621 | -
citrate oxaloacetate-lyase (forming acetate from the pro-S carboxymethyl group of citrate) | citrate ⇌ acetate + oxaloacetate | intracellular | 4.1.3.6 | Murru_0649 | -
O3-Acetyl-L-serine acetate-lyase (adding hydrogen sulfide) | 2 H(+) + acetate + L-selenocysteine zwitterion ⇌ H(+) + O-acetyl-L-serine zwitterion + hydrogen selenide | intracellular | 2.5.1.47 | MetaCyc_GI6V_1979_MONOMER or MetaCyc_GI6V_2663_MONOMER or MetaCyc_GI6V_3047_MONOMER or MetaCyc_GI6V_3171_MONOMER | -
MNXR62703_i | H(+) + NADPH + glutathioselenol(1-) ⇌ NADP(+) + glutathione + hydrogen selenide | intracellular | - | - | -
MNXR23659_i | hypoglycin A + glutathione ⇌ hypoglycin B + L-cysteinylglycine | intracellular | 2.3.2.2 | MetaCyc_GI6V_3209_MONOMER | -
MNXR62701_i | H(+) + NADPH + selenodiglutathione(2-) ⇌ H(+) + NADP(+) + glutathione + glutathioselenol(1-) | intracellular | - | - | -
MNXR62674_i | 3 H(+) + selenous acid + AMP + glutathione disulfide(2-) ⇌ 2 H(+) + adenosine 5'-phosphoselenate + 2 glutathione | intracellular | 1.8.4.9 | - | -
MNXR24790_i | elemental sulfur + glutathione ⇌ S-sulfanylglutathionate(1-) | intracellular | - | - | -
MNXR23095_i | glutathione + intracellular S0 ⇌ S-sulfanylglutathionate(1-) | intracellular | - | - | -
MNXR37333_i | 2 H(+) + 2 S-sulfanylglutathionate(1-) ⇌ bisorganyltrisulfane + hydrogen sulfide | intracellular | - | - | -
MNXR63485_i | AH2 + poly(sulfide) macromolecule ⇌ poly(sulfide) macromolecule + hydrogen sulfide + an oxidized electron acceptor | intracellular | 1.97.1.3 | MetaCyc_GI6V_1876_MONOMER | -
MNXR37787_i | H(+) + poly(sulfide) macromolecule ⇌ elemental sulfur + hydrogen sulfide | intracellular | - | - | -
MNXR37478_i | a DsrC protein with an intramolecular disulfide bond + hydrogen sulfide ⇌ [DsrC] persulfide | intracellular | - | - | -
MNXR21811_i | 3 H2O + [DsrC] persulfide ⇌ HSO(3)(-) + a DsrC protein with an intramolecular disulfide bond | intracellular | 1.8.99.1 | MetaCyc_GI6V_1526_MONOMER | -
MNXR21792_i | a DsrC protein with an intramolecular disulfide bond ⇌ a DsrC sulfur carrier protein | intracellular | - | - | -
MNXR21790_i | 3 H2O + [DsrC] persulfide ⇌ HSO(3)(-) + a DsrC sulfur carrier protein | intracellular | 1.8.99.1 | MetaCyc_GI6V_1526_MONOMER | -
MNXR21810_i | a DsrEFH complex + [DsrC] persulfide ⇌ [DsrEFH complex] persulfide + a DsrC sulfur carrier protein | intracellular | - | - | -
MNXR37480_i | a DsrEFH complex + a perthiol ⇌ [DsrEFH complex] persulfide + holo-[acyl-carrier protein] | intracellular | - | - | -
MNXR37414_i | H(+) + a pimelyl-[acp] + L-alanine zwitterion ⇌ 8-amino-7-oxononanoic acid zwitterion + CO(2) + holo-[acyl-carrier protein] | intracellular | 2.3.1.47 | MetaCyc_GI6V_2627_MONOMER or MetaCyc_GI6V_3048_MONOMER | -
MNXR37887_i | H2O + a palmitoyl-[acp] ⇌ H(+) + palmitate + holo-[acyl-carrier protein] | intracellular | 3.1.2.14 | - | -
MNXR36854_i | H2O + an oleoyl-[acp] ⇌ oleate + holo-[acyl-carrier protein] | intracellular | 3.1.2.14 | - | -
MNXR63775_i | H2O + a stearoyl-[acp] ⇌ H(+) + stearate + holo-[acyl-carrier protein] | intracellular | 3.1.2.14 | - | -
MNXR37931_i | a cis-Δ3-decenoyl-[acp] + a malonyl-[acp] ⇌ a 3-oxo-cis-Δ5-dodecenoyl-[acp] + CO(2) + holo-[acyl-carrier protein] | intracellular | - | - | -
MNXR37889_i | petroselinate + holo-[acyl-carrier protein] ⇌ a petroselinoyl-[acp] + H2O | intracellular | 3.1.2.14 | - | -
MNXR37790_i | a 3-oxo-petroslinoyl-[acp] + CO(2) + holo-[acyl-carrier protein] ⇌ a Δ4-hexadecenoyl-[acp] + a malonyl-[acp] | intracellular | - | - | -
MNXR19386_i | CoA + CO(2) + an acetoacetyl-[acp] ⇌ acetyl-CoA(4-) + a malonyl-[acp] | intracellular | 2.3.1.180 | MetaCyc_GI6V_724_MONOMER or MetaCyc_GI6V_2227_MONOMER | -
MNXR62388_i | a 3-oxo-glutaryl-[acp] methyl ester + CoA + CO(2) ⇌ a malonyl-[acp] + malonyl-CoA methyl ester | intracellular | 2.3.1.180 | MetaCyc_GI6V_724_MONOMER or MetaCyc_GI6V_2227_MONOMER | -
MNXR37884_i | CO(2) + a 3-oxo-myristoyl-[acp] + holo-[acyl-carrier protein] ⇌ a dodecanoyl-[acp] + a malonyl-[acp] | intracellular | 2.3.1.41 | MetaCyc_GI6V_1281_MONOMER | -
MNXR37881_i | CO(2) + a 3-oxo-octanoyl-[acp] + holo-[acyl-carrier protein] ⇌ a malonyl-[acp] + a hexanoyl-[acp] | intracellular | 2.3.1.41 | MetaCyc_GI6V_1281_MONOMER | -
MNXR24531_i | CoA + CO(2) + a 3-oxo-behenoyl-[acp] ⇌ icosanoyl-CoA(4-) + a malonyl-[acp] | intracellular | 2.3.1.41 | MetaCyc_GI6V_1281_MONOMER | -
MNXR37882_i | CO(2) + a 3-oxo-decanoyl-[acp] + holo-[acyl-carrier protein] ⇌ an octanoyl-[acp] + a malonyl-[acp] | intracellular | 2.3.1.41 | MetaCyc_GI6V_1281_MONOMER | -
MNXR23950_i | H(+) + NADH(2-) + a trans oct-2-enoyl-[acp] ⇌ an octanoyl-[acp] + NAD(+) | intracellular | 1.3.1.9 | MetaCyc_GI6V_3506_MONOMER | -
MNXR63794_i | H(+) + an octanoyl-[acp] + malonyl-CoA ⇌ CoA + CO(2) + a 3-oxo-decanoyl-[acp] | intracellular | 2.3.1.41 | MetaCyc_GI6V_1281_MONOMER | -
MNXR20389_i | glycine + a [glycine-cleavage complex H protein] N6-lipoyl-L-lysine ⇌ a [glycine-cleavage complex H protein] N6-aminomethyldihydrolipoyl-L-lysine + CO(2) | intracellular | 1.4.4.2 | - | -
MNXR20390_i | a [glycine-cleavage complex H protein] N6-aminomethyldihydrolipoyl-L-lysine + (6S)-5,6,7,8-tetrahydrofolate ⇌ a [glycine-cleavage complex H protein] N6-dihydrolipoyl-L-lysine + NH4(+) + (6R)-5,10-methylenetetrahydrofolate | intracellular | 2.1.2.10 | MetaCyc_GI6V_2484_MONOMER | -
MNXR23378_i | H(+) + NADH(2-) + a [glycine-cleavage complex H protein] N6-lipoyl-L-lysine ⇌ a [glycine-cleavage complex H protein] N6-dihydrolipoyl-L-lysine + NAD(+) | intracellular | 1.8.1.4 | MetaCyc_GI6V_2435_MONOMER | -
L-Histidinol:NAD+ oxidoreductase | 3 H(+) + 2 NADH(2-) + L-histidine zwitterion ⇌ L-histidinol(1+) + H2O + 2 NAD(+) | intracellular | 1.1.1.23 | Murru_3113 or MetaCyc_GI6V_3159_MONOMER | -
MNXR62675_i | H(+) + NADH(2-) + propanoyl-CoA ⇌ CoA + NAD(+) + propanal | intracellular | 1.2.1.- | - | -
MNXR37188_i | H(+) + NADH(2-) + keto-D-fructuronate ⇌ D-mannonate + NAD(+) | intracellular | 1.1.1.57 | - | -
MNXR4977_i | H(+) + NADH(2-) + D-tagaturonate ⇌ D-altronate + NAD(+) | intracellular | 1.1.1.58 | - | -
MNXR61936_i | 2 H(+) + NADH(2-) + sirohydrochlorin ⇌ H(+) + precorrin-2(7-) + NAD(+) | intracellular | 1.3.1.76 | MetaCyc_GI6V_1701_MONOMER | -
MNXR6043_i | S-adenosyl-L-homocysteine + precorrin-2(7-) ⇌ S-adenosyl-L-methionine + precorrin-1(8-) | intracellular | 2.1.1.107 | MetaCyc_GI6V_1988_MONOMER or MetaCyc_GI6V_2782_MONOMER | -
S-adenosyl-L-methionine:uroporphyrinogen-III C-methyltransferase | H(+) + S-adenosyl-L-homocysteine + precorrin-1(8-) ⇌ S-adenosyl-L-methionine + uroporphyrinogen III(8-) | intracellular | 2.1.1.107 | MetaCyc_GI6V_1701_MONOMER or MetaCyc_GI6V_1988_MONOMER or MetaCyc_GI6V_2782_MONOMER | -
MNXR49698_i | S-adenosyl-L-homocysteine + a methylated methyl acceptor ⇌ S-adenosyl-L-methionine + a demethylated methyl acceptor | intracellular | 2.1.1.- | - | -
MNXR5286_i | H(+) + 2 S-adenosyl-L-homocysteine + precorrin-2(7-) ⇌ 2 S-adenosyl-L-methionine + uroporphyrinogen III(8-) | intracellular | 2.1.1.107 | MetaCyc_GI6V_1988_MONOMER or MetaCyc_GI6V_2782_MONOMER | -
MNXR24116_i | H(+) + S-adenosyl-L-homocysteine + a [protein]-N5-methyl-L-glutamine ⇌ S-adenosyl-L-methionine + a [protein]-L-glutamine | intracellular | - | MetaCyc_GI6V_3520_MONOMER | -
MNXR61515_i | an alkylamine + a [protein]-L-glutamine ⇌ NH4(+) + a protein-N5-alkylglutamine | intracellular | 2.3.2.13 | MetaCyc_GI6V_2010_MONOMER | -
D-amino-acid:(acceptor) oxidoreductase (deaminating) | H2O + a D-amino acid + an oxidized electron acceptor ⇌ H(+) + NH4(+) + AH2 + a 2-oxocarboxylate | intracellular | 1.4.99.1 | MetaCyc_GI6V_613_MONOMER or MetaCyc_GI6V_3011_MONOMER | -
D-Gluconate:acceptor 2-oxidoreductase | AH2 + 2-dehydro-D-gluconate ⇌ D-gluconate + an oxidized electron acceptor | intracellular | 1.1.99.3 | MetaCyc_GI6V_1926_MONOMER | -
MNXR63540_i | 2 H2O + crocetin dialdehyde + an oxidized electron acceptor ⇌ 4 H(+) + AH2 + crocetin | intracellular | 1.2.99.3 | MetaCyc_GI6V_2919_MONOMER | -
Isoquinoline:acceptor 1-oxidoreductase (hydroxylating) | H2O + isoquinoline + an oxidized electron acceptor ⇌ AH2 + isoquinolin-1(2H)-one | intracellular | 1.3.99.16 | MetaCyc_GI6V_166_MONOMER or MetaCyc_GI6V_167_MONOMER or MetaCyc_GI6V_2918_MONOMER | -
MNXR62000_i | pyruvate + AH2 ⇌ (S)-lactate + an oxidized electron acceptor | intracellular | - | MetaCyc_GI6V_2727_MONOMER | -
AMP,sulfite:acceptor oxidoreductase (adenosine-5'-phosphosulfate-forming) | 2 H(+) + AMP + HSO(3)(-) + an oxidized electron acceptor ⇌ AH2 + adenosine 5'-phosphosulfate | intracellular | 1.8.99.2 | MetaCyc_GI6V_1984_MONOMER | -
MNXR63686_i | H(+) + 2-dehydro-L-idonate + AH2 ⇌ L-sorbosone 2,6-lactone + H2O + an oxidized electron acceptor | intracellular | 1.1.1.- | MetaCyc_GI6V_3201_MONOMER | -
MNXR63616_i | L-xylo-hexos-2-ulose ⇌ L-sorbosone 2,6-lactone | intracellular | - | - | -
MNXR63618_i | H(+) + ascorbate + AH2 ⇌ L-sorbosone 1,4-lactone + an oxidized electron acceptor | intracellular | - | MetaCyc_GI6V_3201_MONOMER | -
MNXR63617_i | L-xylo-hexos-2-ulose ⇌ L-sorbosone 1,4-lactone | intracellular | - | - | -
MNXR63676_i | AH2 + benzoylsuccinyl-CoA ⇌ 2-carboxymethyl-3-hydroxyphenylpropionyl-CoA + an oxidized electron acceptor | intracellular | - | MetaCyc_GI6V_99_MONOMER | -
(R)-2-hydroxy-acid:acceptor 2-oxidoreductase | pyruvate + AH2 ⇌ (R)-lactate + an oxidized electron acceptor | intracellular | 1.1.99.6 | MetaCyc_GI6V_34_MONOMER | -
MNXR62255_i | 2 H(+) + ascorbate + an oxidized electron acceptor ⇌ AH2 + Ascorbate radical | intracellular | - | - | -
MNXR63289_i | H(+) + 2-acetyllactate + an oxidized electron acceptor ⇌ CO(2) + butane-2,3-dione + AH2 | intracellular | - | - | -
L-sorbose:acceptor 1-oxidoreductase | AH2 + L-xylo-hexos-2-ulose ⇌ L-sorbopyranose + an oxidized electron acceptor | intracellular | 1.1.99.32 | - | -
D-Sorbitol:(acceptor) 1-oxidoreductase | AH2 + L-sorbopyranose ⇌ D-glucitol + an oxidized electron acceptor | intracellular | 1.1.99.21 | MetaCyc_GI6V_3155_MONOMER | -
MNXR57578_i | 2 H(+) + 2-iminoacetate + 5'-deoxyadenosine + L-methionine zwitterion + 4-methylphenol + an oxidized electron acceptor ⇌ S-adenosyl-L-methionine + AH2 + L-tyrosine zwitterion | intracellular | 4.1.99.19 | - | -
MNXR24845_i | S-adenosyl-L-homocysteine + N7-methylguanine46 in tRNA ⇌ guanine46 in tRNA + S-adenosyl-L-methionine | intracellular | 2.1.1.33 | MetaCyc_GI6V_994_MONOMER | -
MNXR49860_i | H(+) + S-adenosyl-L-homocysteine + 5'-deoxyadenosine + L-methionine zwitterion + an unsulfurated sulfur acceptor + 2-methylthio-N-6-isopentyl adenosine-37 tRNA ⇌ 2 S-adenosyl-L-methionine + N-6-isopentyl adenosine-37 tRNA + S-sulfanyl-[acceptor] | intracellular | 2.8.1.- | MetaCyc_GI6V_863_MONOMER | -
MNXR49618_i | an L-cysteine desulfurase + S-sulfanyl-[acceptor] ⇌ an [L-cysteine desulfurase]-S-sulfanyl-L-cysteine + a sulfur acceptor | intracellular | - | MetaCyc_GI6V_297_MONOMER or MetaCyc_GI6V_3432_MONOMER | -
MNXR22178_i | a carboxy-adenylated small subunit of molybdopterin synthase + an [L-cysteine desulfurase]-S-sulfanyl-L-cysteine ⇌ a thiocarboxylated small subunit of molybdopterin synthase + AMP + an L-cysteine desulfurase | intracellular | 2.8.1.11 | - | -
MNXR63500_i | 2 a small subunit of molybdopterin synthase + molybdopterin(3-) ⇌ 2 a thiocarboxylated small subunit of molybdopterin synthase + precursor Z + H2O | intracellular | 2.8.1.12 | MetaCyc_GI6V_3427_MONOMER | -
MNXR9544_i | diphosphate(3-) + precursor Z ⇌ GTP | intracellular | 4.1.99.18 | MetaCyc_GI6V_3425_MONOMER | -
MNXR24160_i | L-cysteine zwitterion + an L-cysteine desulfurase ⇌ L-alanine zwitterion + an [L-cysteine desulfurase]-S-sulfanyl-L-cysteine | intracellular | 2.8.1.7 | MetaCyc_GI6V_297_MONOMER or MetaCyc_GI6V_3432_MONOMER | -
MNXR22265_i | AMP + an L-cysteine desulfurase + a thiocarboxy-adenylated-[ThiS-Protein] ⇌ an [L-cysteine desulfurase]-S-sulfanyl-L-cysteine + a carboxy-adenylated-[ThiS sulfur-carrier protein] | intracellular | - | - | -
MNXR24017_i | diphosphate(3-) + a carboxy-adenylated-[ThiS sulfur-carrier protein] ⇌ a ThiS sulfur-carrier protein + ATP | intracellular | 2.7.7.73 | - | -
MNXR24802_i | 2-iminoacetate + 1-deoxy-D-xylulose 5-phosphate(2-) + a thiocarboxy-adenylated-[ThiS-Protein] ⇌ a ThiS sulfur-carrier protein + 2 H2O + (R,Z)- 2-(2-carboxy-4-methylthiazol-5(2H)-ylidene)ethyl phosphate | intracellular | 2.8.1.10 | - | -
MNXR62641_i | 2 H(+) + 2-Methyl-4-amino-5-hydroxymethylpyrimidine diphosphate + (R,Z)- 2-(2-carboxy-4-methylthiazol-5(2H)-ylidene)ethyl phosphate ⇌ diphosphate(3-) + CO(2) + thiamine(1+) monophosphate(2-) | intracellular | 2.5.1.3 | MetaCyc_GI6V_2637_MONOMER | -
MNXR61480_i | CO(2) + 2 reduced ferredoxin + succinyl-CoA ⇌ CoA + 2 oxidized ferredoxin + 2-oxoglutarate | intracellular | 1.2.7.3 | - | -
MNXR19607_i | 2 H(+) + a [2-oxoglutarate dehydrogenase E2 protein] N6-lipoyl-L-lysine + 2-oxoglutarate ⇌ a [2-oxoglutarate dehydrogenase E2 protein] N6-S-succinyldihydrolipoyl-L-lysine + CO(2) | intracellular | 1.2.4.2 | MetaCyc_GI6V_1823_MONOMER | -
MNXR63852_i | H(+) + a [2-oxoglutarate dehydrogenase E2 protein] N6-dihydrolipoyl-L-lysine + succinyl-CoA ⇌ CoA + a [2-oxoglutarate dehydrogenase E2 protein] N6-S-succinyldihydrolipoyl-L-lysine | intracellular | 2.3.1.61 | MetaCyc_GI6V_1824_MONOMER or MetaCyc_GI6V_2232_MONOMER | -
R09094 | H(+) + formate ⇌ CO(2) + H2 | intracellular | - | MetaCyc_GI6V_2786_MONOMER | -
MNXR11510_i | 2 H(+) + urea-1-carboxylate + ADP + phosphate ⇌ urea + CO(2) + H2O + ATP | intracellular | 6.3.4.6 | - | -
MNXR62640_i | 2 H(+) + 2-Methyl-4-amino-5-hydroxymethylpyrimidine diphosphate + 2-(2-carboxy-4-methylthiazol-5-yl)ethyl phosphate ⇌ diphosphate(3-) + CO(2) + thiamine(1+) monophosphate(2-) | intracellular | 2.5.1.3 | MetaCyc_GI6V_2637_MONOMER | -
MNXR20414_i | CO(2) + crotonoyl-CoA(4-) + a reduced electron-transfer flavoprotein ⇌ an oxidized electron-transfer flavoprotein + glutaryl-CoA(5-) | intracellular | 1.3.8.6 | MetaCyc_GI6V_1741_MONOMER | -
MNXR20180_i | crotonoyl-CoA(4-) + a reduced electron-transfer flavoprotein ⇌ an oxidized electron-transfer flavoprotein + butanoyl-CoA | intracellular | 1.3.8.1 | MetaCyc_GI6V_103_MONOMER or MetaCyc_GI6V_766_MONOMER | -
MNXR62994_i | an oxidized electron-transfer flavoprotein + a short-chain 2,3,4-saturated fatty acyl CoA ⇌ a reduced electron-transfer flavoprotein + a short-chain trans-2,3-dehydroacyl-CoA | intracellular | 1.3.8.1 | MetaCyc_GI6V_103_MONOMER or MetaCyc_GI6V_766_MONOMER | -
MNXR61857_i | an oxidized electron-transfer flavoprotein + a 2,3,4-saturated fatty acyl CoA ⇌ a reduced electron-transfer flavoprotein + a trans-2-enoyl-CoA | intracellular | 1.3.8.- | - | -
MNXR20413_i | an oxidized electron-transfer flavoprotein + glutaryl-CoA(5-) ⇌ a reduced electron-transfer flavoprotein + trans-glutaconyl-CoA | intracellular | 1.3.8.- | MetaCyc_GI6V_1741_MONOMER | -
MNXR24757_i | H2O + an oxidized electron-transfer flavoprotein + sarcosine ⇌ a reduced electron-transfer flavoprotein + glycine + formaldehyde | intracellular | 1.5.8.3 | - | -
MNXR36760_i | an oxidized electron-transfer flavoprotein + 2-methylbutanoyl-CoA ⇌ a reduced electron-transfer flavoprotein + 2-methylbut-2-enoyl-CoA | intracellular | 1.3.8.5 | - | -
MNXR63858_i | an oxidized electron-transfer flavoprotein + isovaleryl-CoA ⇌ a reduced electron-transfer flavoprotein + 3-methylcrotonyl-CoA | intracellular | 1.3.8.4 | MetaCyc_GI6V_2180_MONOMER | -
MNXR62030_i | H(+) + ADP + phosphate + 3-methylglutaconyl-CoA ⇌ ATP + bicarbonate + 3-methylcrotonyl-CoA | intracellular | 6.4.1.4 | MetaCyc_GI6V_3027_MONOMER | -
R07641 | 2 H(+) + carbamoyl phosphate(2-) + 2 ADP + phosphate ⇌ NH4(+) + 2 ATP + bicarbonate | intracellular | 6.3.4.16, 6.3.5.5 | MetaCyc_GI6V_657_MONOMER | -
MNXR6776_i | oxaloacetate + phosphate ⇌ bicarbonate + phosphoenolpyruvate | intracellular | 4.1.1.31 | MetaCyc_GI6V_2156_MONOMER | -
MNXR62080_i | H(+) + ADP + phosphate + (S)-methylmalonyl-CoA ⇌ ATP + bicarbonate + propanoyl-CoA | intracellular | 6.4.1.3 | MetaCyc_GI6V_244_MONOMER | -
MNXR20175_i | H(+) + a carboxylated-biotinylated [BCCP dimer] + ADP + phosphate ⇌ ATP + bicarbonate + a biotinylated [BCCP dimer] | intracellular | 6.3.4.14 | MetaCyc_GI6V_1283_MONOMER | -
MNXR61852_i | H(+) + ADP + phosphate + malonyl-CoA ⇌ acetyl-CoA(4-) + ATP + bicarbonate | intracellular | 6.4.1.2 | MetaCyc_GI6V_1282_MONOMER or MetaCyc_GI6V_2066_MONOMER or MetaCyc_GI6V_2278_MONOMER | -
MNXR22346_i | H2O + 3-[(3aS,4S,5R,7aS)-5-hydroxy-7a-methyl-1-oxo-octahydro-1H-inden-4-yl]-3-oxopropanoyl-CoA ⇌ H(+) + 3-[(3aS,4S,5R,7aS)-5-hydroxy-7a-methyl-1-oxo-octahydro-1H-indene-4-carboxylate + acetyl-CoA(4-) | intracellular | 3.1.2.- | - | -
MNXR63950_i | CoA + 3-oxo-5,6-dehydrosuberyl-CoA ⇌ acetyl-CoA(4-) + 2,3-dehydroadipyl-CoA | intracellular | 2.3.1.16, 2.3.1.n11 | MetaCyc_GI6V_101_MONOMER | -
MNXR63951_i | H2O + 2,3-dehydroadipyl-CoA ⇌ 3-hydroxyadipyl-CoA | intracellular | 4.2.1.17 | MetaCyc_GI6V_1241_MONOMER or MetaCyc_GI6V_1458_MONOMER | -
MNXR55229_i | 3 H(+) + acetyl-CoA(4-) + 3-hydroxyadipyl-CoA ⇌ CoA + 2-[(1R,6S)-1,6-dihydroxycyclohexa-2,4-dien-1-yl]acetyl-coA + 2 H2O | intracellular | - | MetaCyc_GI6V_1241_MONOMER | -
MNXR63213_i | CoA + 3-oxoadipyl-CoA(5-) ⇌ acetyl-CoA(4-) + succinyl-CoA | intracellular | 2.3.1.174 | MetaCyc_GI6V_101_MONOMER | -
MNXR62033_i | (R)-methylmalonyl-CoA ⇌ succinyl-CoA | intracellular | 5.4.99.2 | MetaCyc_GI6V_249_MONOMER or MetaCyc_GI6V_250_MONOMER or MetaCyc_GI6V_399_MONOMER | -
MNXR64196_i | H2O + (S)-2,3,4,5-tetrahydrodipicolinate(2-) + succinyl-CoA ⇌ CoA + L-2-succinylamino-6-oxoheptanedioate(3-) | intracellular | 2.3.1.117 | MetaCyc_GI6V_337_MONOMER | -
MNXR64155_i | acetoacetate + succinyl-CoA ⇌ succinate(2-) + acetoacetyl-CoA | intracellular | 2.8.3.5 | MetaCyc_GI6V_1439_MONOMER or MetaCyc_GI6V_1441_MONOMER | -